2-aminoethylphosphonate degradation I in Thomasclavelia ramosa DSM 1402
Subsystem of Generated by homology with MetaCyc database (JunGeng/Microbiota-D3), a genome-scale metabolic model of Thomasclavelia ramosa DSM 1402. It holds 3 reactions and 3 genes.

1. 2-aminoethylphosphonate aminotransferase, EC 2.6.1.37
   (2-aminoethyl)phosphonate + pyruvate <=> phosphonoacetaldehyde + L-alanine  (system)
   Genes: I6I62_RS11655

2. phosphonoacetaldehyde hydrolase, EC 3.11.1.1
   phosphonoacetaldehyde + H2O <=> acetaldehyde + H+ + phosphate  (system)
   Genes: WP_003539261.1

3. acetaldehyde dehydrogenase (acylating);acetaldehyde dehydrogenase (acetylating);acylating aldehyde dehydrogenase, EC 1.2.1.10
   acetaldehyde + CoA + NAD+ <=> acetyl-CoA + NADH + H+  (system)
   Genes: adhE